Biosynthesis of secondary metabolites - Burkholderia gladioli BSR3 (part 1 of 2)
KEGG pathway bgd01110
Organism: Burkholderia gladioli BSR3 (Prokaryotes > Bacteria > Betaproteobacteria > Burkholderia)
Derived from the reference map by orthology, which does not show that the pathway is active here.
Only part of this genome's gene assignments is listed here.
Class: Pathway map

Glyoxylate cycle (module M00012, complete in this genome):
1. Acetyl-CoA + Oxaloacetate <=> Citrate. Citrate + CoA <=> Acetyl-CoA + H2O + Oxaloacetate (R00351, EC 2.3.3.1, 2.3.3.5). Catalysed by citrate synthase: bgla_1g14960, bgla_1g32410, bgla_2g18260; 2-methylcitrate synthase: bgla_2g28770.
2. Citrate <=> cis-Aconitate. Citrate <=> cis-Aconitate + H2O (R01325, EC 4.2.1.3). Catalysed by aconitate hydratase: bgla_2g18370, bgla_2g24090; aconitate hydratase 2 / 2-methylisocitrate dehydratase: bgla_1g19470.
3. cis-Aconitate <=> Isocitrate. Isocitrate <=> cis-Aconitate + H2O (R01900, EC 4.2.1.3). Catalysed by aconitate hydratase: bgla_2g18370, bgla_2g24090; aconitate hydratase 2 / 2-methylisocitrate dehydratase: bgla_1g19470.
4. Isocitrate <=> Glyoxylate. Isocitrate <=> Succinate + Glyoxylate (R00479, EC 4.1.3.1). Catalysed by isocitrate/methylisocitrate lyase: bgla_1g25970.
5. Acetyl-CoA + Glyoxylate <=> (S)-Malate. (S)-Malate + CoA <=> Acetyl-CoA + H2O + Glyoxylate (R00472, EC 2.3.3.9). Catalysed by malate synthase: bgla_1g26010.
6. (S)-Malate <=> Oxaloacetate. (S)-Malate + NAD+ <=> Oxaloacetate + NADH + H+ (R00342, EC 1.1.1.37). Catalysed by malate dehydrogenase: bgla_2g18330, bgla_2g27630.

Threonine biosynthesis, aspartate => homoserine => threonine (module M00018, complete in this genome):
1. L-Aspartate <=> 4-Phospho-L-aspartate. ATP + L-Aspartate <=> ADP + 4-Phospho-L-aspartate (R00480, EC 2.7.2.4). Catalysed by aspartate kinase: bgla_1g26470.
2. 4-Phospho-L-aspartate <=> L-Aspartate 4-semialdehyde. L-Aspartate 4-semialdehyde + Orthophosphate + NADP+ <=> 4-Phospho-L-aspartate + NADPH + H+ (R02291, EC 1.2.1.11). Catalysed by aspartate-semialdehyde dehydrogenase: bgla_2g18170.
3. L-Aspartate 4-semialdehyde <=> L-Homoserine. L-Homoserine + NAD+ <=> L-Aspartate 4-semialdehyde + NADH + H+ (R01773, EC 1.1.1.3). Catalysed by homoserine dehydrogenase: bgla_1g23230, bgla_2g04250. Alternatively: L-Homoserine + NADP+ <=> L-Aspartate 4-semialdehyde + NADPH + H+ (R01775, EC 1.1.1.3). Catalysed by homoserine dehydrogenase: bgla_1g23230, bgla_2g04250.
4. L-Homoserine <=> O-Phospho-L-homoserine. ATP + L-Homoserine <=> ADP + O-Phospho-L-homoserine (R01771, EC 2.7.1.39). Catalysed by homoserine kinase type II: bgla_2g21430.
5. O-Phospho-L-homoserine <=> L-Threonine. O-Phospho-L-homoserine + H2O <=> L-Threonine + Orthophosphate (R01466, EC 4.2.3.1). Catalysed by threonine synthase: bgla_1g23220.

Tryptophan biosynthesis, chorismate => tryptophan (module M00023, complete in this genome):
1. Chorismate <=> Anthranilate. Chorismate + Ammonia <=> Anthranilate + Pyruvate + H2O (R00985, EC 4.1.3.27). Catalysed by anthranilate synthase component I: bgla_1g04760; anthranilate synthase component II: bgla_1g04750, bgla_1g16580. Alternatively: Chorismate + L-Glutamine <=> Anthranilate + Pyruvate + L-Glutamate (R00986, EC 4.1.3.27). Catalysed by anthranilate synthase component I: bgla_1g04760; anthranilate synthase component II: bgla_1g04750, bgla_1g16580.
2. Anthranilate <=> N-(5-Phospho-D-ribosyl)anthranilate. Reaction R01073.
3. N-(5-Phospho-D-ribosyl)anthranilate <=> 1-(2-Carboxyphenylamino)-1-deoxy-D-ribulose 5-phosphate. Reaction R03509.
4. 1-(2-Carboxyphenylamino)-1-deoxy-D-ribulose 5-phosphate <=> Indoleglycerol phosphate. 1-(2-Carboxyphenylamino)-1-deoxy-D-ribulose 5-phosphate <=> Indoleglycerol phosphate + CO2 + H2O (R03508, EC 4.1.1.48). Catalysed by indole-3-glycerol phosphate synthase: bgla_1g04730.
5. Indoleglycerol phosphate <=> L-Tryptophan. L-Serine + Indoleglycerol phosphate <=> L-Tryptophan + D-Glyceraldehyde 3-phosphate + H2O (R02722, EC 4.2.1.20). Catalysed by tryptophan synthase alpha chain: bgla_2g18110; tryptophan synthase beta chain: bgla_2g18130.

dTDP-L-Rha biosynthesis, Glc-1P => dTDP-L-Rha (module M00793, complete in this genome):
1. D-Glucose 1-phosphate <=> dTDP-glucose. dTTP + D-Glucose 1-phosphate <=> Diphosphate + dTDP-glucose (R02328, EC 2.7.7.24). Catalysed by glucose-1-phosphate thymidylyltransferase: bgla_1g07870, bgla_1g15800.
2. dTDP-glucose <=> dTDP-4-oxo-6-deoxy-D-glucose. dTDP-glucose <=> dTDP-4-oxo-6-deoxy-D-glucose + H2O (R06513, EC 4.2.1.46). Catalysed by dTDP-glucose 4,6-dehydratase: bgla_1g07860, bgla_1g15730.
3. dTDP-4-oxo-6-deoxy-D-glucose <=> dTDP-4-dehydro-beta-L-rhamnose (R06514, EC 5.1.3.13). Catalysed by dTDP-4-dehydrorhamnose 3,5-epimerase: bgla_1g07880, bgla_1g15740.
4. dTDP-4-dehydro-beta-L-rhamnose <=> dTDP-L-rhamnose. dTDP-L-rhamnose + NADP+ <=> dTDP-4-dehydro-beta-L-rhamnose + NADPH + H+ (R02777, EC 1.1.1.133). Catalysed by dTDP-4-dehydrorhamnose reductase: bgla_1g07890, bgla_2g03810.

Leucine biosynthesis, 2-oxoisovalerate => 2-oxoisocaproate (module M00432, complete in this genome):
1. 3-Methyl-2-oxobutanoic acid + Acetyl-CoA <=> alpha-Isopropylmalate. Reaction R01213.
2. alpha-Isopropylmalate <=> (2R,3S)-3-Isopropylmalate. alpha-Isopropylmalate <=> 2-Isopropylmaleate + H2O (R03968, EC 4.2.1.33). Catalysed by 3-isopropylmalate/(R)-2-methylmalate dehydratase large subunit: bgla_2g17100, bgla_2g18210; 3-isopropylmalate/(R)-2-methylmalate dehydratase small subunit: bgla_2g17090. Then: (2R,3S)-3-Isopropylmalate <=> 2-Isopropylmaleate + H2O (R04001, EC 4.2.1.33). Catalysed by 3-isopropylmalate/(R)-2-methylmalate dehydratase large subunit: bgla_2g17100, bgla_2g18210; 3-isopropylmalate/(R)-2-methylmalate dehydratase small subunit: bgla_2g17090.
3. (2R,3S)-3-Isopropylmalate => 4-Methyl-2-oxopentanoate. Reaction R04426 then R01652.

Riboflavin biosynthesis, plants and bacteria, GTP => riboflavin/FMN/FAD (module M00125, partly present):
1. GTP <=> 2,5-Diamino-6-(5-phospho-D-ribosylamino)pyrimidin-4(3H)-one. GTP + 4 H2O <=> Formate + 2,5-Diamino-6-(5-phospho-D-ribosylamino)pyrimidin-4(3H)-one + 2 Orthophosphate (R00425, EC 3.5.4.25). Catalysed by GTP cyclohydrolase II: bgla_1g04580, bgla_2g11000; 3,4-dihydroxy 2-butanone 4-phosphate synthase / GTP cyclohydrolase II: bgla_1g08470.
2. 2,5-Diamino-6-(5-phospho-D-ribosylamino)pyrimidin-4(3H)-one <=> 5-Amino-6-(5'-phosphoribosylamino)uracil. 2,5-Diamino-6-(5-phospho-D-ribosylamino)pyrimidin-4(3H)-one + H2O <=> 5-Amino-6-(5'-phosphoribosylamino)uracil + Ammonia (R03459, EC 3.5.4.26). Catalysed by diaminohydroxyphosphoribosylaminopyrimidine deaminase / 5-amino-6-(5-phosphoribosylamino)uracil reductase: bgla_1g04610, bgla_1g08660.
3. 5-Amino-6-(5'-phosphoribosylamino)uracil <=> 5-Amino-6-(5'-phospho-D-ribitylamino)uracil. 5-Amino-6-(5'-phospho-D-ribitylamino)uracil + NADP+ <=> 5-Amino-6-(5'-phosphoribosylamino)uracil + NADPH + H+ (R03458, EC 1.1.1.193). Catalysed by diaminohydroxyphosphoribosylaminopyrimidine deaminase / 5-amino-6-(5-phosphoribosylamino)uracil reductase: bgla_1g04610, bgla_1g08660.
4. 5-Amino-6-(5'-phospho-D-ribitylamino)uracil <=> 5-Amino-6-(1-D-ribitylamino)uracil. Reaction R07280.
5. New starting compound: D-Ribulose 5-phosphate <=> L-3,4-Dihydroxybutan-2-one 4-phosphate. D-Ribulose 5-phosphate <=> L-3,4-Dihydroxybutan-2-one 4-phosphate + Formate (R07281, EC 4.1.99.12). Catalysed by 3,4-dihydroxy 2-butanone 4-phosphate synthase / GTP cyclohydrolase II: bgla_1g08470.
6. 5-Amino-6-(1-D-ribitylamino)uracil + L-3,4-Dihydroxybutan-2-one 4-phosphate <=> 6,7-Dimethyl-8-(D-ribityl)lumazine. 5-Amino-6-(1-D-ribitylamino)uracil + L-3,4-Dihydroxybutan-2-one 4-phosphate <=> 6,7-Dimethyl-8-(D-ribityl)lumazine + 2 H2O + Orthophosphate (R04457, EC 2.5.1.78). Catalysed by 6,7-dimethyl-8-ribityllumazine synthase: bgla_1g08460, bgla_2g15310.
7. 6,7-Dimethyl-8-(D-ribityl)lumazine <=> Riboflavin. 2 6,7-Dimethyl-8-(D-ribityl)lumazine <=> Riboflavin + 5-Amino-6-(1-D-ribitylamino)uracil (R00066, EC 2.5.1.9). Catalysed by riboflavin synthase: bgla_1g08650.
8. Riboflavin <=> FMN. ATP + Riboflavin <=> ADP + FMN (R00549, EC 2.7.1.26). Catalysed by riboflavin kinase / FMN adenylyltransferase: bgla_1g32140.
9. FMN <=> FAD. ATP + FMN <=> Diphosphate + FAD (R00161, EC 2.7.7.2). Catalysed by riboflavin kinase / FMN adenylyltransferase: bgla_1g32140.

Trehalose biosynthesis, D-glucose-1P => trehalose (module M00565, partly present):
1. D-Glucose 1-phosphate <=> ADP-glucose. Reaction R00948.
2. ADP-glucose <=> Amylose. ADP-glucose + Amylose <=> ADP + Amylose (R02421, EC 2.4.1.21). Catalysed by starch synthase: bgla_1g20570.
3. Amylose <=> Starch (R02110, EC 2.4.1.18). Catalysed by 1,4-alpha-glucan branching enzyme: bgla_2g09350.
4. Starch <=> Maltodextrin. Starch + n H2O <=> (n+1) Maltodextrin (R11261, EC 3.2.1.68). Catalysed by isoamylase: bgla_2g09340, bgla_2g26330.
5. Maltodextrin <=> 1-alpha-D-[(1->4)-alpha-D-Glucosyl](n-1)-alpha-D-glucopyranoside (R01824, EC 5.4.99.15). Catalysed by (1->4)-alpha-D-glucan 1-alpha-D-glucosylmutase: bgla_2g09310.
6. 1-alpha-D-[(1->4)-alpha-D-Glucosyl](n-1)-alpha-D-glucopyranoside <=> alpha,alpha-Trehalose. 1-alpha-D-[(1->4)-alpha-D-Glucosyl](n-1)-alpha-D-glucopyranoside + H2O <=> alpha,alpha-Trehalose + Maltodextrin (R11256, EC 3.2.1.141). Catalysed by maltooligosyltrehalose trehalohydrolase: bgla_2g09330.

Lysine biosynthesis, DAP aminotransferase pathway, aspartate => lysine (module M00527, partly present):
1. L-Aspartate <=> 4-Phospho-L-aspartate. Reaction R00480 (bgla_1g26470), as in step 1 of module M00018.
2. 4-Phospho-L-aspartate <=> L-Aspartate 4-semialdehyde. Reaction R02291 (bgla_2g18170), as in step 2 of module M00018.
3. L-Aspartate 4-semialdehyde <=> (2S,4S)-4-Hydroxy-2,3,4,5-tetrahydrodipicolinate. L-Aspartate 4-semialdehyde + Pyruvate <=> (2S,4S)-4-Hydroxy-2,3,4,5-tetrahydrodipicolinate + H2O (R10147, EC 4.3.3.7). Catalysed by 4-hydroxy-tetrahydrodipicolinate synthase: bgla_2g23840, bgla_2g25230.
4. (2S,4S)-4-Hydroxy-2,3,4,5-tetrahydrodipicolinate <=> 2,3,4,5-Tetrahydrodipicolinate. Reaction R04198 or R04199.
5. 2,3,4,5-Tetrahydrodipicolinate <=> LL-2,6-Diaminoheptanedioate. Reaction R07613.
6. LL-2,6-Diaminoheptanedioate <=> meso-2,6-Diaminoheptanedioate. Reaction R02735.
7. meso-2,6-Diaminoheptanedioate <=> L-Lysine. meso-2,6-Diaminoheptanedioate <=> L-Lysine + CO2 (R00451, EC 4.1.1.20). Catalysed by diaminopimelate decarboxylase: bgla_1g03400.

Siroheme biosynthesis, glutamyl-tRNA => siroheme (module M00846, partly present):
1. L-Glutamyl-tRNA(Glu) <=> (S)-4-Amino-5-oxopentanoate. Reaction R04109.
2. (S)-4-Amino-5-oxopentanoate <=> 5-Aminolevulinate. 5-Aminolevulinate <=> (S)-4-Amino-5-oxopentanoate (R02272, EC 5.4.3.8). Catalysed by glutamate-1-semialdehyde 2,1-aminomutase: bgla_1g08670.
3. 5-Aminolevulinate <=> Porphobilinogen. 2 5-Aminolevulinate <=> Porphobilinogen + 2 H2O (R00036, EC 4.2.1.24). Catalysed by porphobilinogen synthase: bgla_1g03330.
4. Porphobilinogen <=> Hydroxymethylbilane. Reaction R00084.
5. Hydroxymethylbilane <=> Uroporphyrinogen III. Hydroxymethylbilane <=> Uroporphyrinogen III + H2O (R03165, EC 4.2.1.75). Catalysed by uroporphyrinogen III methyltransferase / synthase: bgla_1g31160.
6. Uroporphyrinogen III <=> Precorrin 2. 2 S-Adenosyl-L-methionine + Uroporphyrinogen III <=> 2 S-Adenosyl-L-homocysteine + Precorrin 2 (R03194, EC 2.1.1.107). Catalysed by uroporphyrin-III C-methyltransferase: bgla_1g31640; uroporphyrinogen III methyltransferase / synthase: bgla_1g31160.
7. Precorrin 2 <=> Sirohydrochlorin. Reaction R03947.
8. Sirohydrochlorin <=> Siroheme. Reaction R02864.

Ornithine-ammonia cycle (module M00978, partly present):
1. Ammonia <=> L-Glutamine. ATP + L-Glutamate + Ammonia <=> ADP + Orthophosphate + L-Glutamine (R00253, EC 6.3.1.2). Catalysed by glutamine synthetase: bgla_1g28260, bgla_1g28370.
2. L-Glutamine <=> Carbamoyl phosphate. 2 ATP + L-Glutamine + HCO3- + H2O <=> 2 ADP + Orthophosphate + L-Glutamate + Carbamoyl phosphate (R00575, EC 6.3.5.5). Catalysed by carbamoyl-phosphate synthase large subunit: bgla_1g13380; carbamoyl-phosphate synthase small subunit: bgla_1g13360.
3. Carbamoyl phosphate <=> L-Citrulline. Reaction R01398.
4. L-Citrulline <=> N-(L-Arginino)succinate. ATP + L-Citrulline + L-Aspartate <=> AMP + Diphosphate + N-(L-Arginino)succinate (R01954, EC 6.3.4.5). Catalysed by argininosuccinate synthase: bgla_1g16400, bgla_1g36990.
5. N-(L-Arginino)succinate <=> L-Arginine. N-(L-Arginino)succinate <=> Fumarate + L-Arginine (R01086, EC 4.3.2.1). Catalysed by argininosuccinate lyase: bgla_1g16410, bgla_1g16460, bgla_1g31200.
6. L-Arginine <=> CO2 + Ammonia. Reaction R13308.

Further reactions:
- Acetyl-CoA <=> Acetoacetyl-CoA. 2 Acetyl-CoA <=> CoA + Acetoacetyl-CoA (R00238, EC 2.3.1.9). Catalysed by acetyl-CoA C-acetyltransferase: bgla_1g20100, bgla_1g22610, bgla_1g22670, bgla_1g23710, bgla_1g36190, bgla_1g36950.
- trans-Anhydromevalonate 5-phosphate <=> Isopentenyl phosphate. trans-Anhydromevalonate 5-phosphate <=> Isopentenyl phosphate + CO2 (R12895, EC 4.1.1.126). Catalysed by flavin prenyltransferase: bgla_1g04380.
- (R)-2,3-Dihydroxy-3-methylbutanoate <=> 3-Methyl-2-oxobutanoic acid. (R)-2,3-Dihydroxy-3-methylbutanoate <=> 3-Methyl-2-oxobutanoic acid + H2O (R04441, EC 4.2.1.9). Catalysed by dihydroxy-acid dehydratase: bgla_1g31560.
- 3-Methyl-2-oxobutanoic acid <=> L-Valine. L-Valine + 2-Oxoglutarate <=> 3-Methyl-2-oxobutanoic acid + L-Glutamate (R01214, EC 2.6.1.42). Catalysed by branched-chain amino acid aminotransferase: bgla_2g03140, bgla_2g04840.
- (R)-2,3-Dihydroxy-3-methylpentanoate <=> (S)-3-Methyl-2-oxopentanoic acid. (R)-2,3-Dihydroxy-3-methylpentanoate <=> (S)-3-Methyl-2-oxopentanoic acid + H2O (R05070, EC 4.2.1.9). Catalysed by dihydroxy-acid dehydratase: bgla_1g31560.
- (S)-3-Methyl-2-oxopentanoic acid <=> L-Isoleucine. L-Isoleucine + 2-Oxoglutarate <=> (S)-3-Methyl-2-oxopentanoic acid + L-Glutamate (R02199, EC 2.6.1.42). Catalysed by branched-chain amino acid aminotransferase: bgla_2g03140, bgla_2g04840.
- 1-(5-Phospho-D-ribosyl)-ATP <=> Phosphoribosyl-AMP. 1-(5-Phospho-D-ribosyl)-ATP + H2O <=> Phosphoribosyl-AMP + Diphosphate (R04035, EC 3.6.1.31). Catalysed by phosphoribosyl-ATP pyrophosphohydrolase: bgla_1g03840.
- Phosphoribosyl-AMP <=> 5-(5-Phospho-D-ribosylaminoformimino)-1-(5-phosphoribosyl)-imidazole-4-carboxamide. Phosphoribosyl-AMP + H2O <=> 5-(5-Phospho-D-ribosylaminoformimino)-1-(5-phosphoribosyl)-imidazole-4-carboxamide (R04037, EC 3.5.4.19). Catalysed by phosphoribosyl-AMP cyclohydrolase: bgla_1g03830.
- 2-Phosphoglycolate <=> Glycolate. 2-Phosphoglycolate + H2O <=> Glycolate + Orthophosphate (R01334, EC 3.1.3.18). Catalysed by phosphoglycolate phosphatase: bgla_1g04770, bgla_1g10310, bgla_2g15950, bgla_2g17790, bgla_2g25250.
- Glycolate + Oxygen <=> Glyoxylate + Hydrogen peroxide (R00475, EC 1.1.3.15). Catalysed by glycolate dehydrogenase FAD-linked subunit: bgla_1g06580; glycolate dehydrogenase FAD-binding subunit: bgla_1g06570; glycolate dehydrogenase iron-sulfur subunit: bgla_1g06560.
- Hydrogen peroxide <=> Oxygen. 2 Hydrogen peroxide <=> Oxygen + 2 H2O (R00009, EC 1.11.1.6). Catalysed by catalase: bgla_1g00180, bgla_1g12230, bgla_1g16590, bgla_2g04110, bgla_2g27370, bgla_2g27730.
- Glycine <=> L-Serine. 5,10-Methylenetetrahydrofolate + Glycine + H2O <=> Tetrahydrofolate + L-Serine (R00945, EC 2.1.2.1). Catalysed by glycine hydroxymethyltransferase: bgla_1g07320, bgla_2g04800.
- Hydroxypyruvate <=> D-Glycerate. D-Glycerate + NAD+ <=> Hydroxypyruvate + NADH + H+ (R01388, EC 1.1.1.81). Catalysed by glyoxylate/hydroxypyruvate/2-ketogluconate reductase: bgla_1g10220, bgla_1g22210; glyoxylate/hydroxypyruvate reductase: bgla_1g02940, bgla_1g36480, bgla_2g08130, bgla_2g20790.
- Hydroxypyruvate <=> D-Glycerate. D-Glycerate + NADP+ <=> Hydroxypyruvate + NADPH + H+ (R01392, EC 1.1.1.79, 1.1.1.81). Catalysed by glyoxylate/hydroxypyruvate/2-ketogluconate reductase: bgla_1g10220, bgla_1g22210; glyoxylate/hydroxypyruvate reductase: bgla_1g02940, bgla_1g36480, bgla_2g08130, bgla_2g20790.
- Glycine <=> Ammonia. Glycine + Tetrahydrofolate + NAD+ <=> 5,10-Methylenetetrahydrofolate + Ammonia + CO2 + NADH + H+ (R01221, EC 1.4.1.27). Catalysed by glycine cleavage system P protein (glycine dehydrogenase): bgla_1g01180; dihydrolipoyl dehydrogenase: bgla_1g18080, bgla_1g28040, bgla_2g03070; glycine cleavage system T protein (aminomethyltransferase): bgla_1g01200; glycine cleavage system H protein: bgla_1g01190.
- Demethylmenaquinol <=> Menaquinol. Demethylmenaquinol + S-Adenosyl-L-methionine <=> Menaquinol + S-Adenosyl-L-homocysteine (R09736, EC 2.1.1.163). Catalysed by demethylmenaquinone methyltransferase / 2-methoxy-6-polyprenyl-1,4-benzoquinol methylase: bgla_1g34420.
- 4-Hydroxy-3-polyprenylbenzoate <=> 2-Polyprenylphenol. 2-Polyprenylphenol + CO2 <=> 4-Hydroxy-3-polyprenylbenzoate (R04985, EC 4.1.1.98). Catalysed by 4-hydroxy-3-polyprenylbenzoate decarboxylase: bgla_1g08420; flavin prenyltransferase: bgla_1g04380.
- 2-Methoxy-6-all-trans-polyprenyl-1,4-benzoquinol <=> 5-Methoxy-2-methyl-3-(all-trans-polyprenyl)benzene-1,4-diol. S-Adenosyl-L-methionine + 2-Methoxy-6-all-trans-polyprenyl-1,4-benzoquinol <=> S-Adenosyl-L-homocysteine + 5-Methoxy-2-methyl-3-(all-trans-polyprenyl)benzene-1,4-diol (R09737, EC 2.1.1.201). Catalysed by demethylmenaquinone methyltransferase / 2-methoxy-6-polyprenyl-1,4-benzoquinol methylase: bgla_1g34420.
- D-Fructose 6-phosphate <=> D-Mannose 6-phosphate. D-Mannose 6-phosphate <=> D-Fructose 6-phosphate (R00772, EC 5.3.1.8). Catalysed by glucose/mannose-6-phosphate isomerase: bgla_1g14720; mannose-1-phosphate guanylyltransferase / mannose-6-phosphate isomerase: bgla_1g06910, bgla_1g15570, bgla_2g21880, bgla_4p1610.
- D-Mannose 6-phosphate <=> D-Mannose 1-phosphate (R01818, EC 5.4.2.8). Catalysed by phosphomannomutase / phosphoglucomutase: bgla_1g08080.
- D-Mannose 1-phosphate <=> GDP-mannose. GTP + D-Mannose 1-phosphate <=> Diphosphate + GDP-mannose (R00885, EC 2.7.7.13). Catalysed by mannose-1-phosphate guanylyltransferase / mannose-6-phosphate isomerase: bgla_1g06910, bgla_1g15570, bgla_2g21880, bgla_4p1610.
- L-Galactose <=> L-Galactono-1,4-lactone. L-Galactose + NAD+ <=> L-Galactono-1,4-lactone + NADH + H+ (R07675, EC 1.1.1.122). Catalysed by D-threo-aldose 1-dehydrogenase: bgla_1g20090, bgla_2g08340.
- Indoleglycerol phosphate <=> Indole. Indoleglycerol phosphate <=> Indole + D-Glyceraldehyde 3-phosphate (R02340, EC 4.2.1.20). Catalysed by tryptophan synthase alpha chain: bgla_2g18110; tryptophan synthase beta chain: bgla_2g18130.
- L-Methionine <=> S-Adenosyl-L-methionine. Orthophosphate + Diphosphate + S-Adenosyl-L-methionine <=> ATP + L-Methionine + H2O (R00177, EC 2.5.1.6). Catalysed by S-adenosylmethionine synthetase: bgla_1g37870.
- Phosphoenolpyruvate + D-Erythrose 4-phosphate <=> 2-Dehydro-3-deoxy-D-arabino-heptonate 7-phosphate. Phosphoenolpyruvate + D-Erythrose 4-phosphate + H2O <=> 2-Dehydro-3-deoxy-D-arabino-heptonate 7-phosphate + Orthophosphate (R01826, EC 2.5.1.54). Catalysed by 3-deoxy-7-phosphoheptulonate synthase: bgla_1g06620, bgla_2g24870.
- L-4-Hydroxyphenylglycine + L-Arginine + L-Serine <=> Nocardicin G. 5 ATP + 3 L-4-Hydroxyphenylglycine + L-Arginine + L-Serine + H2O <=> 5 AMP + 5 Diphosphate + Nocardicin G + L-4-Hydroxyphenylglycyl-L-arginine (R10880). Catalysed by MbtH protein: bgla_1g16350, bgla_1p0860, bgla_2g16960.
- Phosphoenolpyruvate <=> 3-Phosphonopyruvate (R00661, EC 5.4.2.9). Catalysed by phosphoenolpyruvate phosphomutase: bgla_2g13360.
- L-Serine <=> O-Acetyl-L-serine. L-Serine + Acetyl-CoA <=> O-Acetyl-L-serine + CoA (R00586, EC 2.3.1.30). Catalysed by serine O-acetyltransferase: bgla_1g26570, bgla_2g01170.
- L-Aspartate <=> beta-Alanine. L-Aspartate <=> beta-Alanine + CO2 (R00489, EC 4.1.1.11). Catalysed by aspartate 1-decarboxylase: bgla_1g31350.
- Phenylpyruvate <=> L-Phenylalanine. L-Phenylalanine + 2-Oxoglutarate <=> Phenylpyruvate + L-Glutamate (R00694, EC 2.6.1.57). Catalysed by aromatic-amino-acid transaminase: bgla_1g28890, bgla_2g14000.
- Prephenate <=> L-Arogenate. Oxaloacetate + L-Arogenate <=> L-Aspartate + Prephenate (R01731, EC 2.6.1.57). Catalysed by aromatic-amino-acid transaminase: bgla_1g28890, bgla_2g14000.
- L-Glutamate + L-Cysteine => gamma-L-Glutamyl-L-cysteine. ATP + L-Glutamate + L-Cysteine <=> ADP + Orthophosphate + gamma-L-Glutamyl-L-cysteine (R00894, EC 6.3.2.2). Catalysed by glutamate---cysteine ligase: bgla_1g35550, bgla_1g38590.
- trans,trans-Farnesyl diphosphate <=> di-trans,poly-cis-Undecaprenyl diphosphate. trans,trans-Farnesyl diphosphate + 8 Isopentenyl diphosphate <=> di-trans,poly-cis-Undecaprenyl diphosphate + 8 Diphosphate (R06447, EC 2.5.1.31). Catalysed by undecaprenyl diphosphate synthase: bgla_1g25640.
- Acetyl-CoA <=> Malonyl-CoA. ATP + Acetyl-CoA + HCO3- <=> ADP + Orthophosphate + Malonyl-CoA (R00742, EC 6.4.1.2). Catalysed by acetyl-CoA carboxylase, biotin carboxylase subunit: bgla_1g05420, bgla_1g26950; acetyl-CoA carboxylase carboxyl transferase subunit alpha: bgla_1g26500; acetyl-CoA carboxylase carboxyl transferase subunit beta: bgla_2g18100; acetyl-CoA carboxylase biotin carboxyl carrier protein: bgla_1g05430, bgla_1g26940.
- Acetaldehyde <=> Acetate. Acetaldehyde + NAD+ + H2O <=> Acetate + NADH + H+ (R00710, EC 1.2.1.3). Catalysed by aldehyde dehydrogenase (NAD+): bgla_2g10090.
- Acetate <=> Acetyl-CoA. ATP + Acetate + CoA <=> AMP + Diphosphate + Acetyl-CoA (R00235, EC 6.2.1.1). Catalysed by acetyl-CoA synthetase: bgla_1g14050, bgla_1g28680, bgla_2g08940.
- cis-beta-D-Glucosyl-2-hydroxycinnamate <=> cis-2-Hydroxycinnamate. cis-beta-D-Glucosyl-2-hydroxycinnamate + H2O <=> cis-2-Hydroxycinnamate + D-Glucose (R04998, EC 3.2.1.21). Catalysed by beta-glucosidase: bgla_2g25910.
- Acetaldehyde <=> Acetate. Acetaldehyde + NADP+ + H2O <=> Acetate + NADPH + H+ (R00711, EC 1.2.1.-). Catalysed by aldehyde dehydrogenase: bgla_1g01120.
- Malonyl-CoA <=> Dodecanoyl-[acyl-carrier protein]. Malonyl-CoA + Acetyl-CoA <=> Dodecanoyl-[acyl-carrier protein] (R11671). Catalysed by 3-oxoacyl-[acyl-carrier protein] reductase: bgla_1g10410, bgla_1g15240, bgla_1g26350, bgla_1g31130, bgla_2g04610, bgla_2g15190.
- Pyruvate <=> Phosphoenolpyruvate. ATP + Pyruvate + H2O <=> AMP + Phosphoenolpyruvate + Orthophosphate (R00199, EC 2.7.9.2). Catalysed by pyruvate, water dikinase: bgla_1g25510.
- Pyruvate <=> Acetyl-CoA. Pyruvate + CoA + NAD+ <=> Acetyl-CoA + CO2 + NADH + H+ (R00209, EC 1.2.1.104). Catalysed by pyruvate dehydrogenase E1 component: bgla_1g28060, bgla_2g09250; dihydrolipoyl dehydrogenase: bgla_1g18080, bgla_1g28040, bgla_2g03070; pyruvate dehydrogenase E2 component (dihydrolipoyllysine-residue acetyltransferase): bgla_1g28050.
- Oxaloacetate <=> Phosphoenolpyruvate. GTP + Oxaloacetate <=> GDP + Phosphoenolpyruvate + CO2 (R00431, EC 4.1.1.32). Catalysed by phosphoenolpyruvate carboxykinase (GTP): bgla_1g13120.
- Oxaloacetate <=> Phosphoenolpyruvate. ITP + Oxaloacetate <=> IDP + Phosphoenolpyruvate + CO2 (R00726, EC 4.1.1.32). Catalysed by phosphoenolpyruvate carboxykinase (GTP): bgla_1g13120.
- 4-Coumarate <=> 4-Hydroxystyrene. 4-Coumarate <=> 4-Hydroxystyrene + CO2 (R02952, EC 4.1.1.102). Catalysed by flavin prenyltransferase: bgla_1g04380.
- Sinapyl alcohol <=> Syringyl lignin (R03919, EC 1.11.1.21). Catalysed by catalase-peroxidase: bgla_2g28310.
- 4-Hydroxyphenylglyoxylate <=> L-4-Hydroxyphenylglycine. 4-Hydroxyphenylglyoxylate + L-Tyrosine <=> L-4-Hydroxyphenylglycine + 3-(4-Hydroxyphenyl)pyruvate (R06626, EC 2.6.1.103). Catalysed by (S)-3,5-dihydroxyphenylglycine transaminase: bgla_1g16570.
- L-Tyrosine <=> 3-(4-Hydroxyphenyl)pyruvate. L-Tyrosine + 2-Oxoglutarate <=> 3-(4-Hydroxyphenyl)pyruvate + L-Glutamate (R00734, EC 2.6.1.57). Catalysed by aromatic-amino-acid transaminase: bgla_1g28890, bgla_2g14000.
- Coniferyl alcohol <=> Guaiacyl lignin (R02596, EC 1.11.1.21). Catalysed by catalase-peroxidase: bgla_2g28310.
- 4-Coumaryl alcohol <=> p-Hydroxyphenyl lignin (R04007, EC 1.11.1.21). Catalysed by catalase-peroxidase: bgla_2g28310.
- L-Valine <=> 3-Methyl-2-oxobutanoic acid. L-Valine + Pyruvate <=> 3-Methyl-2-oxobutanoic acid + L-Alanine (R01215, EC 2.6.1.66). Catalysed by alanine-synthesizing transaminase: bgla_1g23240.
- 2-Oxoglutarate <=> Succinyl-CoA. 2-Oxoglutarate + CoA + NAD+ <=> Succinyl-CoA + CO2 + NADH + H+ (R08549, EC 1.2.1.105). Catalysed by 2-oxoglutarate dehydrogenase E1 component: bgla_1g18060, bgla_2g07980; dihydrolipoyl dehydrogenase: bgla_1g18080, bgla_1g28040, bgla_2g03070; 2-oxoglutarate dehydrogenase E2 component (dihydrolipoamide succinyltransferase): bgla_1g18070.
- L-Glutamate <=> 2-Oxoglutarate. 2 L-Glutamate + NADP+ <=> L-Glutamine + 2-Oxoglutarate + NADPH + H+ (R00114, EC 1.4.1.13). Catalysed by glutamate synthase (NADPH) large chain: bgla_1g03580; glutamate synthase (NADPH) small chain: bgla_1g03590.
- L-Glutamate + L-Aspartate 4-semialdehyde <=> 2-Oxoglutarate + L-2,4-Diaminobutanoate (R06977, EC 2.6.1.76). Catalysed by diaminobutyrate-2-oxoglutarate transaminase: bgla_1g14730.
- Heme <=> Heme O. Heme + H2O + trans,trans-Farnesyl diphosphate <=> Heme O + Diphosphate (R07411, EC 2.5.1.141). Catalysed by heme o synthase: bgla_1g35280.
